# Novobiocin biosynthesis - Cereibacter sphaeroides ATCC 17025
KEGG pathway rsq00401
Organism: Cereibacter sphaeroides ATCC 17025 (Prokaryotes > Bacteria > Alphaproteobacteria > Cereibacter)
The steps and any description are KEGG's general ones. This genome's genes are matched to them by orthology.
Class: Metabolism > Biosynthesis of other secondary metabolites

Reactions
  L-Tyrosine <=> 3-(4-Hydroxyphenyl)pyruvate. L-Tyrosine + 2-Oxoglutarate <=> 3-(4-Hydroxyphenyl)pyruvate + L-Glutamate (R00734, EC 2.6.1.1, 2.6.1.9). Catalysed by aspartate aminotransferase: Rsph17025_0412, Rsph17025_2058; aspartate aminotransferase: Rsph17025_0121; histidinol-phosphate aminotransferase: Rsph17025_3083, Rsph17025_2213.
  Prephenate => 3-(4-Hydroxyphenyl)pyruvate. Prephenate + NAD+ <=> 3-(4-Hydroxyphenyl)pyruvate + CO2 + NADH + H+ (R01728, EC 1.3.1.12). Catalysed by cyclohexadieny/prephenate dehydrogenase: Rsph17025_2212.
